Cardiolipin Biosynthesis CL(15:0/i-15:0/23:0/25:0) (SMP0222973)

Organism: Homo sapiens
Category: Metabolite Pathway / Metabolic

Reactions among these elements
1. Dihydroxyacetone phosphate + NADH => Glycerol 3-phosphate + NAD; enzyme: Glycerol-3-phosphate dehydrogenase [NAD(+)], cytoplasmic (GPD1)
2. CDP-DG(15:0/15:0) + Glycerol 3-phosphate => PGP(15:0/15:0) + Cytidine monophosphate; enzyme: CDP-diacylglycerol--glycerol-3-phosphate 3-phosphatidyltransferase, mitochondrial

Proteins
Glycerol-3-phosphate dehydrogenase [NAD(+)], cytoplasmic (GPD1, P21695); 1-Acyl-sn-glycerol-3-phosphate acyltransferase epsilon (AGPAT5, Q9NUQ2); Phosphatidate cytidylyltransferase 2 (CDS2, O95674); CDP-diacylglycerol--glycerol-3-phosphate 3-phosphatidyltransferase, mitochondrial (PGS1, Q32NB8); Phosphatidylglycerophosphatase and protein-tyrosine phosphatase 1 (PTPMT1, Q8WUK0); Cardiolipin synthase (CRLS1, Q9UJA2); Glycerol-3-phosphate acyltransferase

Genes in the diagram
GPAM

Metabolites
CDP-DG(15:0/15:0); Coenzyme A; Cytidine monophosphate; Cytidine triphosphate; Dihydroxyacetone phosphate; Glycerol 3-phosphate; Hydrogen Ion; LysoPA(15:0/0:0); NAD; NADH; Oleoyl-CoA; PA(15:0/15:0); PG(16:0/16:0); PGP(15:0/15:0); Phosphate; Pyrophosphate; Tetradecanoyl-CoA ; Water

Description
Cardiolipin (CL) is an important component of the inner mitochondrial membrane where it constitutes about 20% of the total lipid composition. It is essential for the optimal function of numerous enzymes that are involved in mitochondrial energy metabolism (Wikipedia). Cardiolipin biosynthesis occurs mainly in the mitochondria, but there also exists an alternative synthesis route for CDP-diacylglycerol that takes place in the endoplasmic reticulum. This second route may supplement this pathway. All membrane-localized enzymes are coloured dark green in the image. First, dihydroxyacetone phosphate (or glycerone phosphate) from glycolysis is used by the cytosolic enzyme glycerol-3-phosphate dehydrogenase [NAD(+)] to synthesize sn-glycerol 3-phosphate. Second, the mitochondrial outer membrane enzyme glycerol-3-phosphate acyltransferase esterifies an acyl-group to the sn-1 position of sn-glycerol 3-phosphate to form 1-acyl-sn-glycerol 3-phosphate (lysophosphatidic acid or LPA). Third, the enzyme 1-acyl-sn-glycerol-3-phosphate acyltransferase converts LPA into phosphatidic acid (PA or 1,2-diacyl-sn-glycerol 3-phosphate) by esterifying an acyl-group to the sn-2 position of the glycerol backbone. PA is then transferred to the inner mitochondrial membrane to continue cardiolipin synthesis. Fourth, magnesium-dependent phosphatidate cytidylyltransferase catalyzes the conversion of PA into CDP-diacylglycerol. Fifth, CDP-diacylglycerol--glycerol-3-phosphate 3-phosphatidyltransferase synthesizes phosphatidylglycerophosphate (PGP). Sixth, phosphatidylglycerophosphatase and protein-tyrosine phosphatase dephosphorylates PGP to form phosphatidylglycerol (PG). Last, cardiolipin synthase catalyzes the synthesis of cardiolipin by transferring a phosphatidyl group from a second CDP-diacylglycerol to PG. It requires a divalent metal cation cofactor.

References
PMID 16678169, PMID 21173190, PMID 22409430, PMID 16460752, PMID 24549054, PMID 7772607, PMID 14702039, PMID 17974005